B_producta (DriesClose/Validation-PaRMMoSaHN): autoinducer AI-2 biosynthesis II (Vibrio)
Organism: an organism or community that the file does not name
6 reactions and 2 genes.

- H2O + S-Adenosyl-homocysteine <=> Adenine + S-Ribosylhomocysteine in the cytosol. S-Adenosyl-L-homocysteine homocysteinylribohydrolase (EC 3.2.2.9), encoded by OCPOBL_16615.
- H2O + 5-Methylthioadenosine <=> Adenine + 5-Methylthio-D-ribose in the cytosol. Methylthioadenosine methylthioribohydrolase (EC 3.2.2.9, 3.2.2.16), encoded by OCPOBL_16615.
- H2O + 5'-Deoxyadenosine <=> Adenine + 5'-deoxyribose in the cytosol. 5'-deoxyadenosine nuclosidase (EC 3.2.2.9), encoded by OCPOBL_16615.
- H2O + 5'-Deoxyadenosine <=> Adenine + 5-Deoxy-D-ribose in the cytosol. 5'-deoxyadenosine nuclosidase (EC 3.2.2.9), encoded by OCPOBL_16615.
- H2O + S-Ribosylhomocysteine <=> Homocysteine + D-Ribose in the cytosol. S-(5-deoxy-D-ribos-5-yl)-L-homocysteine homocysteine-lyase (EC 4.4.1.21, 3.13.1.2), encoded by OCPOBL_28720.
- S-Ribosylhomocysteine <=> Homocysteine + 4-5-dihydroxy-2-3-pentanedione in the cytosol. S-ribosylhomocysteine lyase (EC 4.4.1.21, 3.13.1.2), encoded by OCPOBL_28720.

Genes: OCPOBL_16615, OCPOBL_28720